Model Exported from COBRA Toolbox (hongzhonglu/yeast_GEM_multi_omics_analysis): genome-scale metabolic model of Saccharomyces cerevisiae S288C
File BY4741_Stressed_1784042160_C50_BY49.xml in the GitHub repository hongzhonglu/yeast_GEM_multi_omics_analysis.

The model has 3219 reactions, 2487 metabolites and 875 genes. Metabolites by compartment: cytoplasm 2487.

Subsystems (reactions, genes):
- Glycerolipid metabolism: 330, 29
- Exchange reaction: 273, 0
- Transport [c, e]: 220, 103
- SLIME reaction: 188, 0
- Sphingoglycolipid metabolism: 170, 6
- Glycerophospholipid metabolism: 163, 25
- Inositol phosphate metabolism: 152, 15
- Transport [c, m]: 112, 27
- Transport [erm, lp]: 78, 0
- Purine metabolism: 75, 46
- Sphingolipid metabolism: 74, 8
- Transport [c, erm]: 72, 3
- Pyrimidine metabolism: 52, 29
- Transport [c, v]: 52, 19
- Transport [ce, erm]: 52, 1
- Transport [c, n]: 49, 0
- Transport [er, g]: 40, 0
- Transport [erm, vm]: 40, 0
- Biosynthesis of unsaturated fatty acids: 34, 9
- Transport [c, lp]: 34, 0
- Transport [erm, gm]: 33, 2
- Glycine, serine and threonine metabolism: 31, 22
- Fatty acid degradation: 30, 4
- Steroid biosynthesis: 30, 17
- tRNA metabolism: 30, 30
- Transport [c, ce]: 30, 5
- Transport [erm, mm]: 30, 0
- Arginine and proline metabolism: 28, 15
- Transport [c, er]: 28, 4
- Transport [c, p]: 27, 2
- Glycolysis / gluconeogenesis: 26, 42
- Cysteine and methionine metabolism: 24, 26
- Terpenoid backbone biosynthesis: 24, 13
- Valine, leucine and isoleucine metabolism: 23, 12
- Phenylalanine, tyrosine and tryptophan biosynthesis: 21, 14
- Fatty acid ester pathway: 21, 22
- Fatty acid biosynthesis: 18, 10
- Citrate cycle (TCA cycle): 18, 24
- Tryptophan metabolism: 17, 13
- Nicotinate and nicotinamide metabolism: 16, 17
- Transport [c, g]: 16, 4
- Pyruvate metabolism: 15, 20
- Glutathione metabolism: 15, 23
- Alanine, aspartate and glutamate metabolism: 14, 16
- Transport [c, mm]: 14, 0
- Starch and sucrose metabolism: 13, 29
- Folate biosynthesis: 13, 9
- Complex alcohol metabolism: 13, 13
- Pentose phosphate pathway: 13, 19
- Alternate carbon metabolism: 13, 7
- Transport [c, vm]: 13, 0
- Histidine metabolism: 12, 9
- Riboflavin metabolism: 12, 9
- Sulfur metabolism: 12, 11
- One carbon pool by folate: 12, 10
- Dipeptidases: 12, 3
- Porphyrin and chlorophyll metabolism: 11, 13
- N-glycan biosynthesis: 11, 20
- Oxidative phosphorylation: 11, 54
- Tyrosine metabolism: 10, 7
- Thiamine metabolism: 10, 7
- Pantothenate and coa biosynthesis: 9, 10
- Vitamin b6 metabolism: 9, 6
- Arginine biosynthesis: 9, 8
- Growth: 9, 0
- Lysine metabolism: 8, 13
- Fructose and mannose metabolism: 8, 9
- Phenylalanine metabolism: 8, 12
- Amino sugar and nucleotide sugar metabolism: 8, 10
- Transport [erm, n]: 8, 0
- Transport [vm, gm]: 8, 0
- Transport [vm, ce]: 8, 0
- Pentose and glucuronate interconversions: 7, 3
- Butanoate metabolism: 6, 5
- Glyoxylate and dicarboxylate metabolism: 6, 2
- Arachidonic acid metabolism: 6, 1
- Nitrogen metabolism: 6, 2
- Transport [c, gm]: 6, 0
- Transport [m, mm]: 6, 3
- Methylglyoxal metabolism: 6, 6
- Galactose metabolism: 5, 2
- Transport [erm, er]: 5, 1
- Transport [p, m]: 5, 0
- Phosphatidylinositol signaling system: 4, 1
- Beta-alanine metabolism: 4, 3
- C5-branched dibasic acid metabolism: 4, 3
- Ubiquinone and other terpenoid-quinone biosynthesis: 3, 0
- Cellular response to anaerobic conditions: 3, 2
- Glycosylphosphatidylinositol (gpi)-anchor biosynthesis: 2, 3
- Superoxide metabolism: 2, 2
- Lipoic acid metabolism: 2, 1
- Ascorbate and aldarate metabolism: 2, 1
- Taurine and hypotaurine metabolism: 2, 0
- Biotin metabolism: 1, 0
- Propanoate metabolism: 1, 0
- Transport [m, v]: 1, 2
- Other: 1, 1
- Insect hormone biosynthesis: 1, 1

Biomass reaction biomass pseudoreaction: 55.3 ATP + 55.3 H2O + lipid + protein + carbohydrate + RNA + DNA + cofactor + ion => 55.3 ADP + biomass + 55.3 H+ + 55.3 phosphate